Fatty acid elongation in Stutzerimonas stutzeri
Subsystem of KBase model GCF_000219605.1, a genome-scale metabolic model of Stutzerimonas stutzeri. It holds 17 reactions and 11 genes.
The model file names no subsystems; reactions are grouped by the subsystem or pathway that their identifiers have in BiGG, VMH, KEGG or MetaCyc, so a group may be only a fragment of its pathway.

reaction | equation | compartment | EC | gene rule | PMID
(S)-3-Hydroxyhexadecanoyl-CoA:NAD+ oxidoreductase | NAD + (S)-3-Hydroxyhexadecanoyl-CoA <-> NADH + H+ + 3-Oxopalmitoyl-CoA | cytosol | 1.1.1.211, 1.1.1.35 | PSTAB_RS05595 and PSTAB_RS08075 and PSTAB_RS02550 and PSTAB_RS00760 and PSTAB_RS01705 and PSTAB_RS09015 | -
myristoyl-CoA:acetylCoA C-myristoyltransferase | Acetyl-CoA + Myristoyl-CoA <-> CoA + 3-Oxopalmitoyl-CoA | cytosol | 2.3.1.155, 2.3.1.16 | PSTAB_RS11950 and PSTAB_RS16160 and PSTAB_RS09020 and PSTAB_RS08080 | -
Hexanoyl-CoA:acetyl-CoA C-acyltransferase | Acetyl-CoA + Hexanoyl-CoA <-> CoA + 3-Oxooctanoyl-CoA | cytosol | 2.3.1.16 | PSTAB_RS11950 and PSTAB_RS16160 and PSTAB_RS09020 and PSTAB_RS08080 | -
(S)-Hydroxyoctanoyl-CoA:NAD+ oxidoreductase | NAD + (S)-Hydroxyoctanoyl-CoA <-> NADH + H+ + 3-Oxooctanoyl-CoA | cytosol | 1.1.1.211, 1.1.1.35 | PSTAB_RS05595 and PSTAB_RS08075 and PSTAB_RS02550 and PSTAB_RS00760 and PSTAB_RS01705 and PSTAB_RS09015 | -
(S)-Hydroxydecanoyl-CoA hydro-lyase | (S)-Hydroxydecanoyl-CoA <-> H2O + (2E)-Decenoyl-CoA | cytosol | 4.2.1.17, 4.2.1.74 | PSTAB_RS00760 and PSTAB_RS01705 and PSTAB_RS08075 | -
(S)-3-Hydroxydodecanoyl-CoA hydro-lyase | (S)-3-Hydroxydodecanoyl-CoA <-> H2O + (2E)-Dodecenoyl-CoA | cytosol | 4.2.1.17, 4.2.1.74 | PSTAB_RS00760 and PSTAB_RS01705 and PSTAB_RS08075 | -
(S)-3-Hydroxytetradecanoyl-CoA:NAD+ oxidoreductase | NAD + (S)-3-Hydroxytetradecanoyl-CoA <-> NADH + H+ + 3-Oxotetradecanoyl-CoA | cytosol | 1.1.1.211, 1.1.1.35 | PSTAB_RS05595 and PSTAB_RS08075 and PSTAB_RS02550 and PSTAB_RS00760 and PSTAB_RS01705 and PSTAB_RS09015 | -
Lauroyl-CoA:acetyl-CoA C-acyltransferase | Acetyl-CoA + Lauroyl-CoA <-> CoA + 3-Oxotetradecanoyl-CoA | cytosol | 2.3.1.16 | PSTAB_RS11950 and PSTAB_RS16160 and PSTAB_RS09020 and PSTAB_RS08080 | -
(S)-3-Hydroxyhexadecanoyl-CoA hydro-lyase | (S)-3-Hydroxyhexadecanoyl-CoA <-> H2O + (2E)-Hexadecenoyl-CoA | cytosol | 4.2.1.17, 4.2.1.74 | PSTAB_RS00760 and PSTAB_RS01705 and PSTAB_RS08075 | -
(S)-Hydroxydecanoyl-CoA:NAD+ oxidoreductase | NAD + (S)-Hydroxydecanoyl-CoA <-> NADH + H+ + 3-Oxodecanoyl-CoA | cytosol | 1.1.1.211, 1.1.1.35 | PSTAB_RS05595 and PSTAB_RS08075 and PSTAB_RS02550 and PSTAB_RS00760 and PSTAB_RS01705 and PSTAB_RS09015 | -
Octanoyl-CoA:acetyl-CoA C-acyltransferase | Acetyl-CoA + Octanoyl-CoA <-> CoA + 3-Oxodecanoyl-CoA | cytosol | 2.3.1.16 | PSTAB_RS11950 and PSTAB_RS16160 and PSTAB_RS09020 and PSTAB_RS08080 | -
(S)-Hydroxyoctanoyl-CoA hydro-lyase | (S)-Hydroxyoctanoyl-CoA <-> H2O + (2E)-Octenoyl-CoA | cytosol | 4.2.1.17, 4.2.1.74 | PSTAB_RS00760 and PSTAB_RS01705 and PSTAB_RS08075 | -
Decanoyl-CoA:acetyl-CoA C-acyltransferase | Acetyl-CoA + Decanoyl-CoA <-> CoA + 3-Oxododecanoyl-CoA | cytosol | 2.3.1.16 | PSTAB_RS08080 and PSTAB_RS16160 and PSTAB_RS09020 and PSTAB_RS11950 | -
(S)-3-Hydroxydodecanoyl-CoA:NAD+ oxidoreductase | NAD + (S)-3-Hydroxydodecanoyl-CoA <-> NADH + H+ + 3-Oxododecanoyl-CoA | cytosol | 1.1.1.211, 1.1.1.35 | PSTAB_RS05595 and PSTAB_RS08075 and PSTAB_RS02550 and PSTAB_RS00760 and PSTAB_RS01705 and PSTAB_RS09015 | -
(S)-Hydroxyhexanoyl-CoA:NAD+ oxidoreductase | NAD + (S)-Hydroxyhexanoyl-CoA <-> NADH + H+ + 3-Oxohexanoyl-CoA | cytosol | 1.1.1.211, 1.1.1.35 | PSTAB_RS05595 and PSTAB_RS08075 and PSTAB_RS02550 and PSTAB_RS00760 and PSTAB_RS01705 and PSTAB_RS09015 | -
butanoyl-CoA:acetyl-CoA C-butanoyltransferase | Acetyl-CoA + Butyryl-CoA <-> CoA + 3-Oxohexanoyl-CoA | cytosol | 2.3.1.16, 2.3.1.9 | (PSTAB_RS08080 and PSTAB_RS16160 and PSTAB_RS09020 and PSTAB_RS11950) or (PSTAB_RS05810 and PSTAB_RS16160 and PSTAB_RS11950 and PSTAB_RS09020 and PSTAB_RS08080) | -
(S)-3-Hydroxytetradecanoyl-CoA hydro-lyase | (S)-3-Hydroxytetradecanoyl-CoA <-> H2O + (2E)-Tetradecenoyl-CoA | cytosol | 4.2.1.17, 4.2.1.74 | PSTAB_RS00760 and PSTAB_RS01705 and PSTAB_RS08075 | -